Pathway: Novobiocin biosynthesis - Listeria monocytogenes Lm60 (serotype 1/2a)
KEGG pathway lmom00401
Organism: Listeria monocytogenes Lm60 (serotype 1/2a) (Prokaryotes > Bacteria > Bacilli > Listeria)
Derived from the reference map by orthology, which does not show that the pathway is active here.
Class: Metabolism > Biosynthesis of other secondary metabolites

## Reactions
L-Tyrosine <=> 3-(4-Hydroxyphenyl)pyruvate. L-Tyrosine + 2-Oxoglutarate <=> 3-(4-Hydroxyphenyl)pyruvate + L-Glutamate (R00734, EC 2.6.1.1, 2.6.1.9). Catalysed by aspartate aminotransferase: IJ09_00345; histidinol-phosphate aminotransferase: IJ09_00205.
Prephenate => 3-(4-Hydroxyphenyl)pyruvate. Prephenate + NAD+ <=> 3-(4-Hydroxyphenyl)pyruvate + CO2 + NADH + H+ (R01728, EC 1.3.1.12). Catalysed by prephenate dehydrogenase: IJ09_00210.
